output_pathwaytools_ec042 (PaulineGHG/aucomana): ubiquinol-8 biosynthesis (eukaryotic)
Organism: an organism or community that the file does not name
4 reactions and 4 genes.

reaction | equation | compartment | EC | gene rule | PMID
2-octaprenyl-6-methoxyphenol hydroxylase | 2-methoxy-6-(all-trans-octaprenyl)phenol + dioxygen + NADPH + H+ → 2-methoxy-6-all trans-octaprenyl-1,4-benzoquinol + H2O + NADP+ | cytosol | - | EC042_3118 | -
4-hydroxybenzoate octaprenyltransferase | all-trans-octaprenyl diphosphate + 4-Hydroxybenzoate → 4-hydroxy-3-octaprenylbenzoate + diphosphate | cytosol | - | EC042_4409 | -
2-octaprenyl-3-methyl-6-methoxy-1,4-benzoquinol hydroxylase | 6-methoxy-3-methyl-2-all-trans-octaprenyl-1,4-benzoquinol + dioxygen + a reduced unknown two electron carrier → 3-demethylubiquinol-8 + H2O + an oxidized unknown electron carrier | cytosol | - | EC042_0697 | -
3-demethylubiquinone-9 3-methyltransferase | S-adenosyl-L-methionine + 3-demethylubiquinol-8 → H+ + ubiquinol-8 + S-adenosyl-L-homocysteine | cytosol | - | EC042_2472 | -

Genes: EC042_3118, EC042_4409, EC042_2472, EC042_0697